# Aminoacyl-tRNA biosynthesis - Streptococcus pneumoniae A026 (serotype 19F)
KEGG pathway spnn00970
Organism: Streptococcus pneumoniae A026 (serotype 19F) (Prokaryotes > Bacteria > Bacilli > Streptococcus)
Projected from a reference pathway through KEGG orthologs, so not all of it need apply to this organism.
Class: Genetic Information Processing > Translation

Reactions
L-Tyrosine => L-Tyrosyl-tRNA(Tyr). ATP + L-Tyrosine + tRNA(Tyr) <=> AMP + Diphosphate + L-Tyrosyl-tRNA(Tyr) (R02918, EC 6.1.1.1). Catalysed by tyrosyl-tRNA synthetase: T308_10040.
L-Alanine => L-Alanyl-tRNA. ATP + L-Alanine + tRNA(Ala) <=> AMP + Diphosphate + L-Alanyl-tRNA (R03038, EC 6.1.1.7). Catalysed by alanyl-tRNA synthetase: alaS (T308_04115).
L-Arginine => L-Arginyl-tRNA(Arg). ATP + L-Arginine + tRNA(Arg) <=> AMP + Diphosphate + L-Arginyl-tRNA(Arg) (R03646, EC 6.1.1.19). Catalysed by arginyl-tRNA synthetase: T308_09935.
L-Asparagine => L-Asparaginyl-tRNA(Asn). ATP + L-Asparagine + tRNA(Asn) <=> AMP + Diphosphate + L-Asparaginyl-tRNA(Asn) (R03648, EC 6.1.1.22). Catalysed by asparaginyl-tRNA synthetase: asnC (T308_07010).
L-Asparaginyl-tRNA(Asn) => L-Aspartyl-tRNA(Asn). L-Asparaginyl-tRNA(Asn) + L-Glutamate + Orthophosphate + ADP <=> L-Aspartyl-tRNA(Asn) + L-Glutamine + ATP + H2O (R04212, EC 6.3.5.6). Catalysed by aspartyl-tRNA(Asn)/glutamyl-tRNA(Gln) amidotransferase subunit A: gatA (T308_02120); aspartyl-tRNA(Asn)/glutamyl-tRNA(Gln) amidotransferase subunit B: T308_02115; aspartyl-tRNA(Asn)/glutamyl-tRNA(Gln) amidotransferase subunit C: T308_02125.
L-Cysteine => L-Cysteinyl-tRNA(Cys). ATP + L-Cysteine + tRNA(Cys) <=> AMP + Diphosphate + L-Cysteinyl-tRNA(Cys) (R03650, EC 6.1.1.16). Catalysed by cysteinyl-tRNA synthetase: T308_02800.
L-Glutamate => L-Glutamyl-tRNA(Gln). ATP + L-Glutamate + tRNA(Gln) <=> AMP + Diphosphate + L-Glutamyl-tRNA(Gln) (R03651, EC 6.1.1.24). Catalysed by nondiscriminating glutamyl-tRNA synthetase: T308_09890.
Glutaminyl-tRNA => L-Glutamyl-tRNA(Gln). Glutaminyl-tRNA + L-Glutamate + Orthophosphate + ADP <=> L-Glutamyl-tRNA(Gln) + L-Glutamine + ATP + H2O (R03905, EC 6.3.5.7). Catalysed by aspartyl-tRNA(Asn)/glutamyl-tRNA(Gln) amidotransferase subunit A: gatA; aspartyl-tRNA(Asn)/glutamyl-tRNA(Gln) amidotransferase subunit B: T308_02115; aspartyl-tRNA(Asn)/glutamyl-tRNA(Gln) amidotransferase subunit C: T308_02125.
Glycine => Glycyl-tRNA(Gly). ATP + Glycine + tRNA(Gly) <=> AMP + Diphosphate + Glycyl-tRNA(Gly) (R03654, EC 6.1.1.14). Catalysed by glycyl-tRNA synthetase alpha chain: glyQ (T308_03670); glycyl-tRNA synthetase beta chain: T308_03675.
L-Histidine => L-Histidyl-tRNA(His). ATP + L-Histidine + tRNA(His) <=> AMP + Diphosphate + L-Histidyl-tRNA(His) (R03655, EC 6.1.1.21). Catalysed by histidyl-tRNA synthetase: T308_10165.
L-Isoleucine => L-Isoleucyl-tRNA(Ile). ATP + L-Isoleucine + tRNA(Ile) <=> AMP + Diphosphate + L-Isoleucyl-tRNA(Ile) (R03656, EC 6.1.1.5). Catalysed by isoleucyl-tRNA synthetase: ileS (T308_07555).
L-Leucine => L-Leucyl-tRNA. ATP + L-Leucine + tRNA(Leu) <=> AMP + Diphosphate + L-Leucyl-tRNA (R03657, EC 6.1.1.4). Catalysed by leucyl-tRNA synthetase: T308_01240.
L-Lysine => L-Lysyl-tRNA. ATP + L-Lysine + tRNA(Lys) <=> AMP + Diphosphate + L-Lysyl-tRNA (R03658, EC 6.1.1.6). Catalysed by lysyl-tRNA synthetase, class II: lysS (T308_03335).
L-Methionine => L-Methionyl-tRNA. ATP + L-Methionine + tRNA(Met) <=> AMP + Diphosphate + L-Methionyl-tRNA (R03659, EC 6.1.1.10). Catalysed by methionyl-tRNA synthetase: T308_06670.
L-Methionyl-tRNA + 10-Formyltetrahydrofolate <=> Tetrahydrofolate + N-Formylmethionyl-tRNA (R03940, EC 2.1.2.9). Catalysed by methionyl-tRNA formyltransferase: T308_07925.
L-Phenylalanine => L-Phenylalanyl-tRNA(Phe). ATP + L-Phenylalanine + tRNA(Phe) <=> AMP + Diphosphate + L-Phenylalanyl-tRNA(Phe) (R03660, EC 6.1.1.20). Catalysed by phenylalanyl-tRNA synthetase alpha chain: pheS (T308_02745); phenylalanyl-tRNA synthetase beta chain: T308_02755.
L-Proline => L-Prolyl-tRNA(Pro). ATP + L-Proline + tRNA(Pro) <=> AMP + Diphosphate + L-Prolyl-tRNA(Pro) (R03661, EC 6.1.1.15). Catalysed by prolyl-tRNA synthetase: T308_01290.
L-Serine => L-Seryl-tRNA(Ser). ATP + L-Serine + tRNA(Ser) <=> AMP + Diphosphate + L-Seryl-tRNA(Ser) (R03662, EC 6.1.1.11). Catalysed by seryl-tRNA synthetase: T308_02000.
L-Threonine => L-Threonyl-tRNA(Thr). ATP + L-Threonine + tRNA(Thr) <=> AMP + Diphosphate + L-Threonyl-tRNA(Thr) (R03663, EC 6.1.1.3). Catalysed by threonyl-tRNA synthetase: T308_07415.
L-Tryptophan => L-Tryptophanyl-tRNA(Trp). ATP + L-Tryptophan + tRNA(Trp) <=> AMP + Diphosphate + L-Tryptophanyl-tRNA(Trp) (R03664, EC 6.1.1.2). Catalysed by tryptophanyl-tRNA synthetase: T308_10730.
L-Valine => L-Valyl-tRNA(Val). ATP + L-Valine + tRNA(Val) <=> AMP + Diphosphate + L-Valyl-tRNA(Val) (R03665, EC 6.1.1.9). Catalysed by valyl-tRNA synthetase: T308_02700.
L-Aspartate => L-Aspartyl-tRNA(Asp). tRNA(Asp) + L-Aspartate + ATP <=> L-Aspartyl-tRNA(Asp) + Diphosphate + AMP (R05577, EC 6.1.1.12). Catalysed by aspartyl-tRNA synthetase: T308_10120.
L-Glutamate => L-Glutamyl-tRNA(Glu). tRNA(Glu) + L-Glutamate + ATP <=> L-Glutamyl-tRNA(Glu) + Diphosphate + AMP (R05578, EC 6.1.1.24). Catalysed by nondiscriminating glutamyl-tRNA synthetase: T308_09890.
L-Serine => L-Seryl-tRNA(Sec). ATP + L-Serine + tRNA(Sec) <=> AMP + Diphosphate + L-Seryl-tRNA(Sec) (R08218, EC 6.1.1.11). Catalysed by seryl-tRNA synthetase: T308_02000.

Other genes on the map
T308_08750: tRNA-Ala [K14218]
T308_09495: tRNA-Ala [K14218]
T308_09870: tRNA-Ala [K14218]
T308_10880: tRNA-Ala [K14218]
T308_04320: tRNA-Arg [K14219]
T308_04535: tRNA-Arg [K14219]
T308_10780: tRNA-Arg [K14219]
T308_10755: tRNA-Asn [K14220]
T308_09215: tRNA Cys [K14222]
T308_06320: tRNA-Gln [K14223]
T308_09880: tRNA-Glu [K14224]
T308_08665: tRNA-Gly [K14225]
T308_09455: tRNA-Gly [K14225]
T308_09815: tRNA His [K14226]
T308_08660: tRNA-Ile [K14227]
T308_09845: tRNA-Ile [K14227]
T308_07210: tRNA-Leu [K14228]
T308_09805: tRNA-Leu [K14228]
T308_08675: tRNA-Met [K14230]
T308_08695: tRNA-Pro [K14232]
T308_08655: tRNA-Ser [K14233]
T308_09820: tRNA Trp [K14235]
